One subsystem of 272634.6 (emmamglass/PATHGENN), a genome-scale metabolic model of Mycoplasmoides pneumoniae M129: 41 reactions and 20 genes.
The model file names no subsystems; reactions are grouped by the subsystem or pathway that their identifiers have in BiGG, VMH, KEGG or MetaCyc, so a group may be only a fragment of its pathway.
The model names genes by KEGG entries, such as mpn:MPN395. These are probably homologs, not this organism's own genes.

1. Diphosphate 5-Phospho-Alpha-D-Ribosyltransferase, EC 2.4.2.22, 2.4.2.7, 2.4.2.8
   Guanine + PRPP → GMP + PPi + H+  (cytosol)
   Genes: mpn:MPN395 or syf:Synpcc7942_2454 or mpn:MPN672

2. Guanylate Kinase, EC 2.7.4.8
   ATP + H+ + GMP ⇌ ADP + GDP  (cytosol)
   Genes: mpj:MPNE_0278

3. 5'-AMP nucleotidase, EC 3.1.3.5
   H2O + GMP ⇌ Phosphate + Guanosine  (cytosol)
   Genes: upr:UP3_c0081

4. 1-(5'-Phosphoribosyl)-5-Amino-4-Imidazolecarboxamide:Pyrophosphate Phosphoribosyltransferase, EC 2.4.2.7
   5-Amino-4-imidazolecarboxyamide + PRPP → AICAR + PPi + H+  (cytosol)
   Genes: mpn:MPN395 or syf:Synpcc7942_2454

5. 2'-Deoxyguanosine 5'-diphosphate:oxidized-thioredoxin, EC 1.17.4.1
   GDP + trdrd ⇌ dGDP + H2O + trdox  (cytosol)
   Genes: pzi:CWO85_01355 or mpn:MPN322 or mpn:MPN324

6. Dgmp Phosphotransferase, EC 2.7.4.12, 2.7.4.8
   dGMP + ATP + H+ ⇌ ADP + dGDP  (cytosol)
   Genes: mpj:MPNE_0278

7. dATP:pyruvate O2-phosphotransferase, EC 2.7.1.40
   Phosphoenolpyruvate + H+ + dGDP ⇌ dGTP + Pyruvate  (cytosol)
   Genes: mpn:MPN303

8. GTP:pyruvate 2-O-phosphotransferase, EC 2.7.1.40
   Phosphoenolpyruvate + GDP + H+ ⇌ GTP + Pyruvate  (cytosol)
   Genes: mpn:MPN303

9. dATP:pyruvate 2-O-phosphotransferase, EC 2.7.1.40
   Phosphoenolpyruvate + H+ + dADP ⇌ dATP + Pyruvate  (cytosol)
   Genes: mpn:MPN303

10. 2'-Deoxyadenosine 5'-diphosphate:oxidized-thioredoxin, EC 1.17.4.1
   ADP + trdrd ⇌ dADP + H2O + trdox  (cytosol)
   Genes: pzi:CWO85_01355 or mpn:MPN322 or mpn:MPN324

11. Atp:Damp Phosphotransferase, EC 2.7.4.11, 2.7.4.3
   dAMP + ATP + H+ ⇌ ADP + dADP  (cytosol)
   Genes: mpm:MPNA1850

12. Sulfate Adenylyltransferase, EC 2.7.7.4
   APS + PPi → ATP + Sulfate  (cytosol)
   Genes: alus:STSP2_01044 or bsym:CIT39_26695 or noa:BKM31_10935 or ppse:BN5_3491

13. Adenylylsulfate Kinase, EC 2.7.1.25
   ATP + APS ⇌ 3-phosphoadenylylsulfate + ADP + H+  (cytosol)
   Genes: alus:STSP2_01044 or bsym:CIT39_26695 or noa:BKM31_10935 or ppse:BN5_3491

14. Hypoxanthine Phosphoribosyltransferase, EC 2.4.2.8
   HYXN + PRPP → IMP + PPi + H+  (cytosol)
   Genes: mpn:MPN672

15. 5'-AMP nucleotidase, EC 3.1.3.5, 3.1.3.99
   H2O + IMP ⇌ Inosine + Phosphate  (cytosol)
   Genes: upr:UP3_c0081

16. Xmp:Pyrophosphate Phosphoribosyltransferase, EC 2.4.2.22, 2.4.2.8
   XAN + PRPP → XMP + PPi + H+  (cytosol)
   Genes: mpn:MPN672

17. Xanthosine 5'-Phosphate Phosphohydrolase, EC 3.1.3.5
   H2O + XMP → Xanthosine + Phosphate  (cytosol)
   Genes: upr:UP3_c0081

18. Adenylokinase, EC 2.7.4.3
   ATP + AMP + H+ ⇌ 2 ADP  (cytosol)
   Genes: mpm:MPNA1850

19. 3.6.4.9-RXN, EC 3.6.1.15, 3.6.1.3, 3.6.1.5
   H2O + ATP → ADP + Phosphate + H+  (cytosol)
   Genes: mic:Mic7113_6274

20. APS:ATP adenylyltransferase, EC 2.7.7.53
   ATP + APS → AppppA + Sulfate + H+  (cytosol)
   Genes: marm:YQ22_15820

21. ADP:ATP adenylyltransferase, EC 2.7.7.53
   ATP + ADP → Phosphate + H+ + AppppA  (cytosol)
   Genes: marm:YQ22_15820

22. ATP:carbamate phosphotransferase, EC 2.7.2.2
   ADP + 2 H+ + Carbamoylphosphate → ATP + CO2 + NH3  (cytosol)
   Genes: mpn:MPN307

23. 2',3'-Cyclic GMP 3'-nucleotidohydrolase, EC 3.1.4.16
   2',3'-Cyclic GMP + H2O ⇌ Gp + H+  (cytosol)
   Genes: upr:UP3_c0081

24. 3'-nucleotidase (GMP), EC 3.1.3.6
   H2O + Gp → Guanosine + Phosphate  (cytosol)
   Genes: upr:UP3_c0081

25. 2',3'-Cyclic AMP 3'-nucleotidohydrolase, EC 3.1.4.16
   2',3'-Cyclic AMP + H2O ⇌ 3'-AMP + H+  (cytosol)
   Genes: upr:UP3_c0081

26. 3'-Adenosine monophosphate phosphohydrolase, EC 3.1.3.6
   H2O + 3'-AMP → Phosphate + Adenosine  (cytosol)
   Genes: upr:UP3_c0081

27. ADENOSINE-KINASE-RXN, EC 2.7.1.20, 2.7.1.74
   ATP + Adenosine → ADP + AMP + H+  (cytosol)
   Genes: mpm:MPNA3860

28. Purine Nucleoside Phosphorylase, EC 2.4.2.1
   Phosphate + Adenosine ⇌ Adenine + Ribose 1-phosphate  (cytosol)
   Genes: mpn:MPN062

29. ADENPRIBOSYLTRAN-RXN, EC 2.4.2.7, 2.4.2.8
   PRPP + Adenine → PPi + AMP + H+  (cytosol)
   Genes: mpn:MPN395 or syf:Synpcc7942_2454 or mpn:MPN672

30. Deoxyadenosine:orthophosphate ribosyltransferase, EC 2.4.2.1
   Adenine + deoxyribose-1-phosphate → Phosphate + Deoxyadenosine  (cytosol)
   Genes: mpn:MPN062

31. ATP:deoxyadenosine 5'-phosphotransferase, EC 2.7.1.76
   ATP + Deoxyadenosine ⇌ ADP + H+ + dAMP  (cytosol)
   Genes: mpm:MPNA3860

32. 2'-Deoxyadenosine 5'-monophosphate phosphohydrolase, EC 3.1.3.5
   H2O + dAMP → Deoxyadenosine + Phosphate  (cytosol)
   Genes: upr:UP3_c0081

33. Inosine:Phosphate Alpha-D-Ribosyltransferase, EC 2.4.2.1, 2.4.2.15
   HYXN + Ribose 1-phosphate → Phosphate + Inosine  (cytosol)
   Genes: mpn:MPN062

34. Xanthosine:Orthophosphate Ribosyltransferase, EC 2.4.2.-, 2.4.2.1
   XAN + Ribose 1-phosphate → Phosphate + Xanthosine  (cytosol)
   Genes: mpn:MPN062

35. Purine Nucleoside Phosphorylase, EC 2.4.2.1, 2.4.2.15
   Guanine + Ribose 1-phosphate → Phosphate + Guanosine  (cytosol)
   Genes: mpn:MPN062

36. 5'-Nucleotidase, EC 3.1.3.5
   H2O + AMP → Adenosine + Phosphate  (cytosol)
   Genes: upr:UP3_c0081

37. 2'-Deoxyguanosine 5'-monophosphate phosphohydrolase, EC 3.1.3.5
   H2O + dGMP → Deoxyguanosine + Phosphate  (cytosol)
   Genes: upr:UP3_c0081

38. Guanosine-3',5'-bis(diphosphate) 3'-pyrophosphohydrolase, EC 3.1.7.2
   Guanosine 3',5'-bis(diphosphate) + H2O → PPi + GDP  (cytosol)
   Genes: mpn:MPN397

39. Gtp Diphosphokinase, EC 2.7.6.5
   ATP + GTP ⇌ Guanosine 5'-triphosphate,3'-diphosphate + AMP + 2 H+  (cytosol)
   Genes: mpn:MPN397

40. Deoxyguanosine:orthophosphate ribosyltransferase, EC 2.4.2.1, 2.4.2.4
   Guanine + deoxyribose-1-phosphate → Phosphate + Deoxyguanosine  (cytosol)
   Genes: mpn:MPN062

41. Deoxyinosine:orthophosphate ribosyltransferase, EC 2.4.2.1, 2.4.2.4
   HYXN + deoxyribose-1-phosphate → Deoxyinosine + Phosphate  (cytosol)
   Genes: mpn:MPN062

Genes: mpn:MPN395, syf:Synpcc7942_2454, mpn:MPN672, pzi:CWO85_01355, mpn:MPN322, mpn:MPN324, alus:STSP2_01044, bsym:CIT39_26695, noa:BKM31_10935, ppse:BN5_3491, mpm:MPNA1850, mic:Mic7113_6274, mpj:MPNE_0278, marm:YQ22_15820, mpn:MPN307, upr:UP3_c0081, mpn:MPN303, mpm:MPNA3860, mpn:MPN397, mpn:MPN062

Subsystem: Purine metabolism